Metabolic pathways - Chryseobacterium arthrosphaerae (part 4 of 7)
KEGG pathway carh01100
Organism: Chryseobacterium arthrosphaerae (Prokaryotes > Bacteria > Bacteroidota > Chryseobacterium)
Derived from the reference map by orthology, which does not show that the pathway is active here.

Thiamine biosynthesis, prokaryotes, AIR (+ DXP/tyrosine) => TMP/TPP (module M00127, partly present)
2) Adenylyl-[sulfur-carrier protein] <=> Thiocarboxy-[sulfur-carrier protein]. Reaction R07461. No gene is listed for this step.
3) New starting compound: L-Tyrosine <=> Iminoglycine. L-Tyrosine + S-Adenosyl-L-methionine + Reduced acceptor <=> Iminoglycine + 4-Cresol + 5'-Deoxyadenosine + L-Methionine + Acceptor (R10246, EC 4.1.99.19). Catalysed by 2-iminoacetate synthase: thiH (EGY05_20355).
4) 1-Deoxy-D-xylulose 5-phosphate + Iminoglycine + Thiocarboxy-[sulfur-carrier protein] <=> 2-[(2R,5Z)-2-Carboxy-4-methylthiazol-5(2H)-ylidene]ethyl phosphate. 1-Deoxy-D-xylulose 5-phosphate + Iminoglycine + Thiocarboxy-[sulfur-carrier protein] <=> 2-[(2R,5Z)-2-Carboxy-4-methylthiazol-5(2H)-ylidene]ethyl phosphate + Sulfur-carrier protein + 2 H2O (R10247, EC 2.8.1.10). Catalysed by thiazole synthase: EGY05_20360.
5) 2-[(2R,5Z)-2-Carboxy-4-methylthiazol-5(2H)-ylidene]ethyl phosphate <=> 2-(2-Carboxy-4-methylthiazol-5-yl)ethyl phosphate. Reaction R09977. No gene is listed for this step.
6) New starting compound: Aminoimidazole ribotide <=> 4-Amino-2-methyl-5-(phosphooxymethyl)pyrimidine. Aminoimidazole ribotide + S-Adenosyl-L-methionine <=> 4-Amino-2-methyl-5-(phosphooxymethyl)pyrimidine + 5'-Deoxyadenosine + L-Methionine + Formate + CO (R03472, EC 4.1.99.17). Catalysed by phosphomethylpyrimidine synthase: thiC (EGY05_20375).
7) 4-Amino-2-methyl-5-(phosphooxymethyl)pyrimidine <=> 4-Amino-5-hydroxymethyl-2-methylpyrimidine diphosphate. Reaction R04509 (thiD), as in step 3 of module M00899.
8) 4-Amino-5-hydroxymethyl-2-methylpyrimidine diphosphate + 2-(2-Carboxy-4-methylthiazol-5-yl)ethyl phosphate <=> Thiamin monophosphate. 4-Amino-5-hydroxymethyl-2-methylpyrimidine diphosphate + 2-(2-Carboxy-4-methylthiazol-5-yl)ethyl phosphate <=> Thiamin monophosphate + Diphosphate + CO2 (R10712, EC 2.5.1.3). Catalysed by thiamine-phosphate pyrophosphorylase: thiE, EGY05_20370.
9) Thiamin monophosphate <=> Thiamin diphosphate. ATP + Thiamin monophosphate <=> ADP + Thiamin diphosphate (R00617, EC 2.7.4.16). Catalysed by thiamine-monophosphate kinase: thiL (EGY05_22275).

Arginine biosynthesis, glutamate => acetylcitrulline => arginine (module M00845, partly present)
1) L-Glutamate <=> N-Acetyl-L-glutamate. Reaction R00259. No gene is listed for this step.
2) N-Acetyl-L-glutamate <=> N-Acetyl-L-glutamate 5-phosphate. ATP + N-Acetyl-L-glutamate <=> ADP + N-Acetyl-L-glutamate 5-phosphate (R02649, EC 2.7.2.8). Catalysed by acetylglutamate kinase: argB (EGY05_05925).
3) N-Acetyl-L-glutamate 5-phosphate <=> N-Acetyl-L-glutamate 5-semialdehyde. N-Acetyl-L-glutamate 5-semialdehyde + Orthophosphate + NADP+ <=> N-Acetyl-L-glutamate 5-phosphate + NADPH + H+ (R03443, EC 1.2.1.38). Catalysed by N-acetyl-gamma-glutamyl-phosphate reductase: EGY05_05910.
4) N-Acetyl-L-glutamate 5-semialdehyde <=> N-Acetylornithine. N-Acetylornithine + 2-Oxoglutarate <=> N-Acetyl-L-glutamate 5-semialdehyde + L-Glutamate (R02283, EC 2.6.1.11). Catalysed by acetylornithine/N-succinyldiaminopimelate aminotransferase: EGY05_05915, EGY05_16975.
5) N-Acetylornithine + Carbamoyl phosphate <=> N-Acetyl-L-citrulline. Reaction R07245. No gene is listed for this step.
6) N-Acetyl-L-citrulline <=> L-Citrulline. N-Acetyl-L-citrulline + H2O <=> Acetate + L-Citrulline (R09107, EC 3.5.1.16). Catalysed by acetylornithine deacetylase: EGY05_05930.
7) L-Citrulline + L-Aspartate <=> N-(L-Arginino)succinate. ATP + L-Citrulline + L-Aspartate <=> AMP + Diphosphate + N-(L-Arginino)succinate (R01954, EC 6.3.4.5). Catalysed by argininosuccinate synthase: EGY05_05905.
8) N-(L-Arginino)succinate <=> L-Arginine + Fumarate. N-(L-Arginino)succinate <=> Fumarate + L-Arginine (R01086, EC 4.3.2.1). Catalysed by argininosuccinate lyase: argH (EGY05_05935).

PreQ1 biosynthesis, GTP => 7-Aminomethyl-7-deazaguanine (module M00988, partly present)
1) GTP <=> Formamidopyrimidine nucleoside triphosphate. Reaction R00428 (folE), as in step 1 of module M00126.
2) Formamidopyrimidine nucleoside triphosphate <=> 2,5-Diaminopyrimidine nucleoside triphosphate. Reaction R05046 (folE), as in step 2 of module M00126.
3) 2,5-Diaminopyrimidine nucleoside triphosphate <=> 2,5-Diamino-6-(5'-triphosphoryl-3',4'-trihydroxy-2'-oxopentyl)-amino-4-oxopyrimidine. Reaction R05048 (folE), as in step 3 of module M00126.
4) 2,5-Diamino-6-(5'-triphosphoryl-3',4'-trihydroxy-2'-oxopentyl)-amino-4-oxopyrimidine <=> 7,8-Dihydroneopterin 3'-triphosphate. Reaction R04639 (folE), as in step 4 of module M00126.
5) 7,8-Dihydroneopterin 3'-triphosphate <=> 6-Carboxy-5,6,7,8-tetrahydropterin. 7,8-Dihydroneopterin 3'-triphosphate + H2O <=> 6-Carboxy-5,6,7,8-tetrahydropterin + Acetaldehyde + Triphosphate (R09959, EC 4.1.2.50). Catalysed by 6-pyruvoyltetrahydropterin/6-carboxytetrahydropterin synthase: EGY05_17170.
6) 6-Carboxy-5,6,7,8-tetrahydropterin <=> 7-Carboxy-7-carbaguanine. 6-Carboxy-5,6,7,8-tetrahydropterin <=> 7-Carboxy-7-carbaguanine + Ammonia (R10002, EC 4.3.99.3). Catalysed by 7-carboxy-7-deazaguanine synthase: EGY05_20575.
7) 7-Carboxy-7-carbaguanine <=> 7-Cyano-7-carbaguanine. Reaction R09978. No gene is listed for this step.
8) 7-Cyano-7-carbaguanine <=> 7-Aminomethyl-7-carbaguanine. Reaction R07605. No gene is listed for this step.

Methylcitrate cycle (module M00982, partly present)
1) Oxaloacetate + Propanoyl-CoA <=> 2-Methylcitrate. Reaction R00931. No gene is listed for this step.
2) 2-Methylcitrate <=> 2-Methyl-trans-aconitate. Reaction R11263. No gene is listed for this step.
3) 2-Methyl-trans-aconitate <=> (Z)-But-2-ene-1,2,3-tricarboxylate. Reaction R11264. No gene is listed for this step.
4) (Z)-But-2-ene-1,2,3-tricarboxylate <=> (2S,3R)-3-Hydroxybutane-1,2,3-tricarboxylate. (2S,3R)-3-Hydroxybutane-1,2,3-tricarboxylate <=> (Z)-But-2-ene-1,2,3-tricarboxylate + H2O (R04425, EC 4.2.1.99). Catalysed by aconitate hydratase 2 / 2-methylisocitrate dehydratase: EGY05_20290; aconitate hydratase A / 2-methylisocitrate dehydratase: EGY05_20295.
5) (2S,3R)-3-Hydroxybutane-1,2,3-tricarboxylate <=> Succinate. (2S,3R)-3-Hydroxybutane-1,2,3-tricarboxylate <=> Pyruvate + Succinate (R00409, EC 4.1.3.30). Catalysed by isocitrate/methylisocitrate lyase: aceA.
6) Succinate <=> Fumarate. Reaction R02164 (EGY05_15940, EGY05_19130, EGY05_15945, EGY05_19125, EGY05_15935, EGY05_19135), as in step 8 of module M00009.
7) Fumarate <=> (S)-Malate. Reaction R01082 (EGY05_20720, fumC), as in step 9 of module M00009.
8) (S)-Malate <=> Oxaloacetate. Reaction R00342 (EGY05_15905), as in step 10 of module M00009. Alternatively: Reaction R00361 (mqo), as in step 10 of module M00009.

Shikimate pathway, phosphoenolpyruvate + erythrose-4P => chorismate (module M00022, partly present)
1) Phosphoenolpyruvate + D-Erythrose 4-phosphate <=> 2-Dehydro-3-deoxy-D-arabino-heptonate 7-phosphate. Reaction R01826. No gene is listed for this step.
2) 2-Dehydro-3-deoxy-D-arabino-heptonate 7-phosphate <=> 3-Dehydroquinate. 2-Dehydro-3-deoxy-D-arabino-heptonate 7-phosphate <=> 3-Dehydroquinate + Orthophosphate (R03083, EC 4.2.3.4). Catalysed by 3-dehydroquinate synthase: aroB (EGY05_08840).
3) 3-Dehydroquinate <=> 3-Dehydroshikimate. 3-Dehydroquinate <=> 3-Dehydroshikimate + H2O (R03084, EC 4.2.1.10). Catalysed by 3-dehydroquinate dehydratase II: EGY05_23760.
4) 3-Dehydroshikimate <=> Shikimate. Reaction R02413. No gene is listed for this step.
5) Shikimate <=> Shikimate 3-phosphate. ATP + Shikimate <=> ADP + Shikimate 3-phosphate (R02412, EC 2.7.1.71). Catalysed by shikimate kinase: EGY05_01995.
6) Shikimate 3-phosphate <=> 5-O-(1-Carboxyvinyl)-3-phosphoshikimate. Phosphoenolpyruvate + Shikimate 3-phosphate <=> Orthophosphate + 5-O-(1-Carboxyvinyl)-3-phosphoshikimate (R03460, EC 2.5.1.19). Catalysed by 3-phosphoshikimate 1-carboxyvinyltransferase: EGY05_19755.
7) 5-O-(1-Carboxyvinyl)-3-phosphoshikimate <=> Chorismate. 5-O-(1-Carboxyvinyl)-3-phosphoshikimate <=> Chorismate + Orthophosphate (R01714, EC 4.2.3.5). Catalysed by chorismate synthase: EGY05_17650.

C5 isoprenoid biosynthesis, mevalonate pathway (module M00095, partly present)
1) Acetyl-CoA <=> Acetoacetyl-CoA. 2 Acetyl-CoA <=> CoA + Acetoacetyl-CoA (R00238, EC 2.3.1.16, 2.3.1.9). Catalysed by acetyl-CoA C-acetyltransferase: EGY05_07575, EGY05_10115, EGY05_23065; acetyl-CoA acyltransferase: EGY05_07810.
2) Acetoacetyl-CoA + Acetyl-CoA <=> (S)-3-Hydroxy-3-methylglutaryl-CoA. (S)-3-Hydroxy-3-methylglutaryl-CoA + CoA <=> Acetyl-CoA + H2O + Acetoacetyl-CoA (R01978, EC 2.3.3.10). Catalysed by hydroxymethylglutaryl-CoA synthase: EGY05_15525.
3) (S)-3-Hydroxy-3-methylglutaryl-CoA <=> (R)-Mevalonate. Reaction R02082. No gene is listed for this step.
4) (R)-Mevalonate <=> (R)-5-Phosphomevalonate. ATP + (R)-Mevalonate <=> ADP + (R)-5-Phosphomevalonate (R02245, EC 2.7.1.36). Catalysed by mevalonate kinase: EGY05_10100.
5) (R)-5-Phosphomevalonate <=> (R)-5-Diphosphomevalonate. Reaction R03245. No gene is listed for this step.
6) (R)-5-Diphosphomevalonate <=> Isopentenyl diphosphate. ATP + (R)-5-Diphosphomevalonate <=> ADP + Orthophosphate + Isopentenyl diphosphate + CO2 (R01121, EC 4.1.1.33). Catalysed by diphosphomevalonate decarboxylase: EGY05_15025.
7) Isopentenyl diphosphate <=> Dimethylallyl diphosphate (R01123, EC 5.3.3.2). Catalysed by isopentenyl-diphosphate Delta-isomerase: EGY05_05425.

Glucuronate degradation, glucuronate => pyruvate + glyceraldehyde-3P (module M00061, partly present)
1) D-Glucuronate <=> D-Fructuronate (R01482, EC 5.3.1.12). Catalysed by glucuronate isomerase: EGY05_13270.
2) D-Fructuronate <=> D-Mannonate. Reaction R02454. No gene is listed for this step.
3) D-Mannonate <=> 2-Dehydro-3-deoxy-D-gluconate. D-Mannonate <=> 2-Dehydro-3-deoxy-D-gluconate + H2O (R05606, EC 4.2.1.8). Catalysed by mannonate dehydratase: uxuA (EGY05_13280).
4) 2-Dehydro-3-deoxy-D-gluconate <=> 2-Dehydro-3-deoxy-6-phospho-D-gluconate. ATP + 2-Dehydro-3-deoxy-D-gluconate <=> ADP + 2-Dehydro-3-deoxy-6-phospho-D-gluconate (R01541, EC 2.7.1.45). Catalysed by 2-dehydro-3-deoxygluconokinase: EGY05_13265.
5) 2-Dehydro-3-deoxy-6-phospho-D-gluconate <=> Pyruvate + D-Glyceraldehyde 3-phosphate. 2-Dehydro-3-deoxy-6-phospho-D-gluconate <=> D-Glyceraldehyde 3-phosphate + Pyruvate (R05605, EC 4.1.2.14). Catalysed by 2-dehydro-3-deoxyphosphogluconate aldolase / (4S)-4-hydroxy-2-oxoglutarate aldolase: EGY05_13260.

Tyrosine degradation, tyrosine => homogentisate (module M00044, partly present)
1) L-Tyrosine <=> 3-(4-Hydroxyphenyl)pyruvate. L-Tyrosine + 2-Oxoglutarate <=> 3-(4-Hydroxyphenyl)pyruvate + L-Glutamate (R00734, EC 2.6.1.1, 2.6.1.9). Catalysed by aspartate aminotransferase: EGY05_07195, EGY05_09925, EGY05_17330; histidinol-phosphate aminotransferase: hisC.
2) 3-(4-Hydroxyphenyl)pyruvate <=> Homogentisate. 3-(4-Hydroxyphenyl)pyruvate + Oxygen <=> Homogentisate + CO2 (R02521, EC 1.13.11.27). Catalysed by 4-hydroxyphenylpyruvate dioxygenase: hppD (EGY05_02620).
3) Homogentisate <=> 4-Maleylacetoacetate. Homogentisate + Oxygen <=> 4-Maleylacetoacetate (R02519, EC 1.13.11.5). Catalysed by homogentisate 1,2-dioxygenase: EGY05_02640.
4) 4-Maleylacetoacetate <=> 4-Fumarylacetoacetate. Reaction R03181. No gene is listed for this step.
5) 4-Fumarylacetoacetate <=> Acetoacetate + Fumarate. Acetoacetate + Fumarate <=> 4-Fumarylacetoacetate + H2O (R01364, EC 3.7.1.2). Catalysed by fumarylacetoacetase: fahA (EGY05_02610).

Molybdenum cofactor biosynthesis, GTP => molybdenum cofactor (module M00880, partly present)
1) GTP <=> (8S)-3',8-Cyclo-7,8-dihydroguanosine 5'-triphosphate. GTP + S-Adenosyl-L-methionine + Reduced acceptor <=> (8S)-3',8-Cyclo-7,8-dihydroguanosine 5'-triphosphate + 5'-Deoxyadenosine + L-Methionine + Acceptor (R09394, EC 4.1.99.22). Catalysed by GTP 3',8-cyclase: moaA (EGY05_06900).
2) (8S)-3',8-Cyclo-7,8-dihydroguanosine 5'-triphosphate <=> Precursor Z. (8S)-3',8-Cyclo-7,8-dihydroguanosine 5'-triphosphate + H2O <=> Precursor Z + Diphosphate (R11372, EC 4.6.1.17). Catalysed by cyclic pyranopterin monophosphate synthase: moaC (EGY05_06890).
3) Precursor Z <=> Molybdopterin. Precursor Z + 2 Thiocarboxy-[sulfur-carrier protein] <=> Molybdopterin + 2 Sulfur-carrier protein (R09395, EC 2.8.1.12). Catalysed by molybdopterin synthase catalytic subunit: EGY05_06840.
4) Molybdopterin <=> Adenylated molybdopterin. Reaction R09726. No gene is listed for this step.
5) Adenylated molybdopterin <=> Molybdoenzyme molybdenum cofactor. Adenylated molybdopterin + Molybdate <=> Molybdoenzyme molybdenum cofactor + AMP + H2O (R09735, EC 2.10.1.1). Catalysed by molybdopterin molybdotransferase: EGY05_06895.

Pyrimidine deoxyribonucleotide biosynthesis, UDP => dTTP (module M00938, partly present)
1) UDP <=> dUDP. Reaction R02018 (EGY05_16585, EGY05_16575), as in step 7 of module M00053.
2) dUDP <=> dUTP. Reaction R02331 (EGY05_07020), as in step 8 of module M00053.
3) dUTP <=> dUMP. Reaction R02100. No gene is listed for this step.
4) dUMP <=> dTMP. dUMP + 5,10-Methylenetetrahydrofolate <=> Dihydrofolate + dTMP (R02101, EC 2.1.1.45). Catalysed by thymidylate synthase: EGY05_15550.
5) dTMP <=> dTDP. Reaction R02094. No gene is listed for this step.
6) dTDP <=> dTTP. ATP + dTDP <=> ADP + dTTP (R02093, EC 2.7.4.6). Catalysed by nucleoside-diphosphate kinase: EGY05_07020.

Adenine ribonucleotide degradation, AMP => Urate (module M00958, partly present)
1) AMP <=> IMP. Reaction R00181. No gene is listed for this step.
2) IMP <=> Inosine. IMP + H2O <=> Inosine + Orthophosphate (R01126, EC 3.1.3.5). Catalysed by 5'-nucleotidase: EGY05_01875, EGY05_17740; 5'/3'-nucleotidase: surE (EGY05_21915).
3) From the substrate of step 1: AMP <=> Adenosine. AMP + H2O <=> Adenosine + Orthophosphate (R00183, EC 3.1.3.5). Catalysed by 5'-nucleotidase: EGY05_01875, EGY05_17740; 5'/3'-nucleotidase: surE.
4) Adenosine <=> Inosine. Adenosine + H2O <=> Inosine + Ammonia (R01560, EC 3.5.4.4). Catalysed by adenosine deaminase CECR1: EGY05_13990.
5) Inosine <=> Hypoxanthine. Inosine + Orthophosphate <=> Hypoxanthine + alpha-D-Ribose 1-phosphate (R01863, EC 2.4.2.1). Catalysed by purine-nucleoside phosphorylase: EGY05_18610; purine-nucleoside phosphorylase: deoD (EGY05_01475).
6) Hypoxanthine <=> Xanthine. Reaction R01768 or R01769. No gene is listed for this step.
7) Xanthine <=> Urate. Reaction R02103 or R02107. No gene is listed for this step.

UDP-MurNAc biosynthesis, Fru-6P => UDP-MurNAc (module M00995, partly present)
1) D-Fructose 6-phosphate <=> D-Glucosamine 6-phosphate. L-Glutamine + D-Fructose 6-phosphate <=> L-Glutamate + D-Glucosamine 6-phosphate (R00768, EC 2.6.1.16). Catalysed by glutamine---fructose-6-phosphate transaminase (isomerizing): glmS (EGY05_02030).
2) D-Glucosamine 6-phosphate <=> alpha-D-Glucosamine 1-phosphate. Reaction R02060. No gene is listed for this step.
3) alpha-D-Glucosamine 1-phosphate <=> N-Acetyl-alpha-D-glucosamine 1-phosphate. Reaction R05332. No gene is listed for this step.
4) N-Acetyl-alpha-D-glucosamine 1-phosphate <=> UDP-N-acetyl-alpha-D-glucosamine. Reaction R00416. No gene is listed for this step.
5) UDP-N-acetyl-alpha-D-glucosamine <=> UDP-N-acetyl-3-(1-carboxyvinyl)-D-glucosamine. Phosphoenolpyruvate + UDP-N-acetyl-alpha-D-glucosamine <=> UDP-N-acetyl-3-(1-carboxyvinyl)-D-glucosamine + Orthophosphate (R00660, EC 2.5.1.7). Catalysed by UDP-N-acetylglucosamine 1-carboxyvinyltransferase: murA (EGY05_17270).
6) UDP-N-acetyl-3-(1-carboxyvinyl)-D-glucosamine <=> UDP-N-acetylmuramate. UDP-N-acetylmuramate + NAD+ <=> UDP-N-acetyl-3-(1-carboxyvinyl)-D-glucosamine + NADH + H+ (R03191, EC 1.3.1.98). Catalysed by UDP-N-acetylmuramate dehydrogenase: EGY05_17340. Alternatively: UDP-N-acetylmuramate + NADP+ <=> UDP-N-acetyl-3-(1-carboxyvinyl)-D-glucosamine + NADPH + H+ (R03192, EC 1.3.1.98). Catalysed by UDP-N-acetylmuramate dehydrogenase: EGY05_17340.

Ornithine-ammonia cycle (module M00978, partly present)
1) Ammonia <=> L-Glutamine. ATP + L-Glutamate + Ammonia <=> ADP + Orthophosphate + L-Glutamine (R00253, EC 6.3.1.2). Catalysed by glutamine synthetase: EGY05_22870.
2) L-Glutamine <=> Carbamoyl phosphate. 2 ATP + L-Glutamine + HCO3- + H2O <=> 2 ADP + Orthophosphate + L-Glutamate + Carbamoyl phosphate (R00575, EC 6.3.5.5). Catalysed by carbamoyl-phosphate synthase large subunit: EGY05_05955, EGY05_16390; carbamoyl-phosphate synthase small subunit: EGY05_05950.
3) Carbamoyl phosphate <=> L-Citrulline. Reaction R01398. No gene is listed for this step.
4) L-Citrulline <=> N-(L-Arginino)succinate. Reaction R01954 (EGY05_05905), as in step 7 of module M00845.
5) N-(L-Arginino)succinate <=> L-Arginine. Reaction R01086 (argH), as in step 8 of module M00845.
6) L-Arginine <=> CO2 + Ammonia. Reaction R13308. No gene is listed for this step.

Phenylalanine biosynthesis, chorismate => phenylpyruvate => phenylalanine (module M00024, partly present)
1) Chorismate <=> Prephenate (R01715, EC 5.4.99.5). Catalysed by chorismate mutase: EGY05_07010.
2) Prephenate <=> Phenylpyruvate. Prephenate <=> Phenylpyruvate + H2O + CO2 (R01373, EC 4.2.1.51). Catalysed by prephenate dehydratase: pheA (EGY05_05480).
3) Phenylpyruvate <=> L-Phenylalanine. L-Phenylalanine + 2-Oxoglutarate <=> Phenylpyruvate + L-Glutamate (R00694, EC 2.6.1.1, 2.6.1.9). Catalysed by aspartate aminotransferase: EGY05_07195, EGY05_09925, EGY05_17330; histidinol-phosphate aminotransferase: hisC.

C1-unit interconversion, prokaryotes (module M00140, partly present)
1) Tetrahydrofolate <=> 5,10-Methylenetetrahydrofolate. 5,10-Methylenetetrahydrofolate + Glycine + H2O <=> Tetrahydrofolate + L-Serine (R00945, EC 2.1.2.1). Catalysed by glycine hydroxymethyltransferase: EGY05_16540.
2) 5,10-Methylenetetrahydrofolate <=> 5,10-Methenyltetrahydrofolate. 5,10-Methylenetetrahydrofolate + NADP+ <=> 5,10-Methenyltetrahydrofolate + NADPH (R01220, EC 1.5.1.5). Catalysed by methylenetetrahydrofolate dehydrogenase (NADP+) / methenyltetrahydrofolate cyclohydrolase: EGY05_20570.
3) 5,10-Methenyltetrahydrofolate <=> 10-Formyltetrahydrofolate. 5,10-Methenyltetrahydrofolate + H2O <=> 10-Formyltetrahydrofolate + H+ (R01655, EC 3.5.4.9). Catalysed by methylenetetrahydrofolate dehydrogenase (NADP+) / methenyltetrahydrofolate cyclohydrolase: EGY05_20570.
4) 10-Formyltetrahydrofolate <=> Tetrahydrofolate. Reaction R00943. No gene is listed for this step.

C4-dicarboxylic acid cycle, phosphoenolpyruvate carboxykinase type (module M00170, partly present)
1) Phosphoenolpyruvate <=> Oxaloacetate. Orthophosphate + Oxaloacetate <=> H2O + Phosphoenolpyruvate + CO2 (R00345, EC 4.1.1.31). Catalysed by phosphoenolpyruvate carboxylase: EGY05_05715.
2) Oxaloacetate <=> L-Aspartate. L-Aspartate + 2-Oxoglutarate <=> Oxaloacetate + L-Glutamate (R00355, EC 2.6.1.1). Catalysed by aspartate aminotransferase: EGY05_07195, EGY05_09925, EGY05_17330.
3) L-Aspartate <=> Oxaloacetate. Reaction R00355 (EGY05_07195, EGY05_09925, EGY05_17330), as in step 2 of module M00170.
4) Oxaloacetate <=> Phosphoenolpyruvate. Reaction R00341 (pckA), as in step 1 of module M00003.

Assimilatory sulfate reduction, sulfate => H2S (module M00176, partly present)
1) Sulfate <=> Adenylyl sulfate. ATP + Sulfate <=> Diphosphate + Adenylyl sulfate (R00529, EC 2.7.7.4). Catalysed by sulfate adenylyltransferase subunit 1: EGY05_09495; sulfate adenylyltransferase subunit 2: cysD (EGY05_09490).
2) Adenylyl sulfate <=> 3'-Phosphoadenylyl sulfate. Reaction R00509. No gene is listed for this step.
3) 3'-Phosphoadenylyl sulfate <=> Sulfite. Thioredoxin + 3'-Phosphoadenylyl sulfate <=> Thioredoxin disulfide + Sulfite + Adenosine 3',5'-bisphosphate (R02021, EC 1.8.4.8). Catalysed by phosphoadenosine phosphosulfate reductase: EGY05_09485.
4) Sulfite <=> Hydrogen sulfide. Hydrogen sulfide + 3 NADP+ + 3 H2O <=> Sulfite + 3 NADPH + 3 H+ (R00858, EC 1.8.1.2). Catalysed by sulfite reductase (NADPH) flavoprotein alpha-component: EGY05_09515; sulfite reductase (NADPH) hemoprotein beta-component: cysI (EGY05_09520).

Isoleucine biosynthesis, pyruvate => 2-oxobutanoate (module M00535, partly present)
1) Pyruvate <=> (R)-2-Methylmalate. Reaction R07399. No gene is listed for this step.
2) (R)-2-Methylmalate <=> 2-Methylmaleate. (R)-2-Methylmalate <=> 2-Methylmaleate + H2O (R03896, EC 4.2.1.35). Catalysed by 3-isopropylmalate/(R)-2-methylmalate dehydratase large subunit: leuC; 3-isopropylmalate/(R)-2-methylmalate dehydratase small subunit: leuD.
3) 2-Methylmaleate <=> D-erythro-3-Methylmalate. 2-Methylmaleate + H2O <=> D-erythro-3-Methylmalate (R03898, EC 4.2.1.35). Catalysed by 3-isopropylmalate/(R)-2-methylmalate dehydratase large subunit: leuC; 3-isopropylmalate/(R)-2-methylmalate dehydratase small subunit: leuD.
4) D-erythro-3-Methylmalate <=> 2-Oxobutanoate. 2-Oxobutanoate + CO2 + NADH + H+ <=> D-erythro-3-Methylmalate + NAD+ (R00994, EC 1.1.1.85). Catalysed by 3-isopropylmalate dehydrogenase: leuB.

GDP-D-Rha4N biosynthesis, Fru-6P => GDP-D-Rha4N (module M01006, partly present)
1) D-Fructose 6-phosphate <=> D-Mannose 6-phosphate. Reaction R00772. No gene is listed for this step.
2) D-Mannose 6-phosphate <=> D-Mannose 1-phosphate (R01818, EC 5.4.2.8). Catalysed by phosphomannomutase: glmM (EGY05_21595).
3) D-Mannose 1-phosphate <=> GDP-mannose. GTP + D-Mannose 1-phosphate <=> Diphosphate + GDP-mannose (R00885, EC 2.7.7.13). Catalysed by mannose-1-phosphate guanylyltransferase: EGY05_22085.
4) GDP-mannose <=> GDP-4-dehydro-6-deoxy-D-mannose. Reaction R00888 (gmd), as in step 1 of module M01016.
5) GDP-4-dehydro-6-deoxy-D-mannose <=> GDP-4-amino-4,6-dideoxy-alpha-D-mannose. Reaction R10460. No gene is listed for this step.

UDP-MurNAc biosynthesis, anhMurNAc => UDP-MurNAc (module M00996, partly present)
1) 1,6-Anhydro-N-acetyl-beta-muramate <=> N-Acetylmuramic acid 6-phosphate. ATP + 1,6-Anhydro-N-acetyl-beta-muramate + H2O <=> ADP + N-Acetylmuramic acid 6-phosphate (R12755, EC 2.7.1.170). Catalysed by anhydro-N-acetylmuramic acid kinase: EGY05_14860.
2) N-Acetylmuramic acid 6-phosphate <=> N-Acetylmuramate. Reaction R11785. No gene is listed for this step.
3) N-Acetylmuramate <=> N-Acetylmuramic acid alpha-1-phosphate. N-Acetylmuramate + ATP <=> N-Acetylmuramic acid alpha-1-phosphate + ADP (R11024, EC 2.7.1.221). Catalysed by N-acetylmuramate 1-kinase: EGY05_23355.
4) N-Acetylmuramic acid alpha-1-phosphate <=> UDP-N-acetylmuramate. N-Acetylmuramic acid alpha-1-phosphate + UTP <=> UDP-N-acetylmuramate + Diphosphate (R11025, EC 2.7.7.99). Catalysed by N-acetyl-alpha-D-muramate 1-phosphate uridylyltransferase: EGY05_23340.

Serine biosynthesis, glycerate-3P => serine (module M00020, partly present)
1) 3-Phospho-D-glycerate <=> 3-Phosphonooxypyruvate. 3-Phospho-D-glycerate + NAD+ <=> 3-Phosphonooxypyruvate + NADH + H+ (R01513, EC 1.1.1.95). Catalysed by D-3-phosphoglycerate dehydrogenase / 2-oxoglutarate reductase: EGY05_05435, EGY05_07145, EGY05_20265.
2) 3-Phosphonooxypyruvate <=> O-Phospho-L-serine. O-Phospho-L-serine + 2-Oxoglutarate <=> 3-Phosphonooxypyruvate + L-Glutamate (R04173, EC 2.6.1.52). Catalysed by phosphoserine aminotransferase: serC (EGY05_07150).
3) O-Phospho-L-serine <=> L-Serine. Reaction R00582. No gene is listed for this step.

Propanoyl-CoA metabolism, propanoyl-CoA => succinyl-CoA (module M00741, partly present)
1) Propanoyl-CoA <=> (S)-Methylmalonyl-CoA. Reaction R01859. No gene is listed for this step.
2) (S)-Methylmalonyl-CoA <=> (R)-Methylmalonyl-CoA. (R)-Methylmalonyl-CoA <=> (S)-Methylmalonyl-CoA (R02765, EC 5.1.99.1). Catalysed by methylmalonyl-CoA/ethylmalonyl-CoA epimerase: mce (EGY05_01325).
3) (R)-Methylmalonyl-CoA <=> Succinyl-CoA (R00833, EC 5.4.99.2). Catalysed by methylmalonyl-CoA mutase: EGY05_10200, EGY05_20665.

Glycogen degradation, glycogen => glucose-6P (module M00855, partly present)
1) Starch <=> D-Glucose 1-phosphate. Starch + Orthophosphate <=> Amylose + D-Glucose 1-phosphate (R02111, EC 2.4.1.1). Catalysed by glycogen phosphorylase: glgP (EGY05_01955); 4-alpha-glucanotransferase: EGY05_00195.
2) D-Glucose 1-phosphate <=> D-Glucose 6-phosphate (R08639, EC 5.4.2.2). Catalysed by phosphoglucomutase: EGY05_09930.

Guanine ribonucleotide degradation, GMP => Urate (module M00959, partly present)
1) GMP <=> Guanosine. GMP + H2O <=> Guanosine + Orthophosphate (R01227, EC 3.1.3.5). Catalysed by 5'-nucleotidase: EGY05_01875, EGY05_17740; 5'/3'-nucleotidase: surE.
2) Guanosine <=> Guanine. Guanosine + Orthophosphate <=> Guanine + alpha-D-Ribose 1-phosphate (R02147, EC 2.4.2.1). Catalysed by purine-nucleoside phosphorylase: EGY05_18610; purine-nucleoside phosphorylase: deoD.
3) Guanine <=> Xanthine. Reaction R01676. No gene is listed for this step.
4) Xanthine <=> Urate. Reaction R02103 or R02107. No gene is listed for this step.

Zeaxanthin biosynthesis, lycopene => beta-carotene => zeaxanthin (module M01045, partly present)
1) Lycopene <=> gamma-Carotene. Reaction R05341. No gene is listed for this step.
2) gamma-Carotene <=> beta-Carotene. Reaction R03824. No gene is listed for this step.
3) beta-Carotene => beta-Cryptoxanthin. beta-Carotene + 2 Reduced ferredoxin + H+ + Oxygen <=> beta-Cryptoxanthin + 2 Oxidized ferredoxin + H2O (R07558, EC 1.14.15.24). Catalysed by beta-carotene 3-hydroxylase: EGY05_11720.
4) beta-Cryptoxanthin => Zeaxanthin. beta-Cryptoxanthin + 2 Reduced ferredoxin + H+ + Oxygen <=> Zeaxanthin + 2 Oxidized ferredoxin + H2O (R07559, EC 1.14.15.24). Catalysed by beta-carotene 3-hydroxylase: EGY05_11720.

Further reactions
  (S)-3-Hydroxyhexadecanoyl-CoA <=> 3-Oxopalmitoyl-CoA. (S)-3-Hydroxyhexadecanoyl-CoA + NAD+ <=> 3-Oxopalmitoyl-CoA + NADH + H+ (R04737, EC 1.1.1.35). Catalysed by 3-hydroxyacyl-CoA dehydrogenase: EGY05_07820.
  3-Oxopalmitoyl-CoA <=> Tetradecanoyl-CoA + Acetyl-CoA. Tetradecanoyl-CoA + Acetyl-CoA <=> CoA + 3-Oxopalmitoyl-CoA (R03991, EC 2.3.1.16). Catalysed by acetyl-CoA acyltransferase: EGY05_07810.
  (S)-3-Hydroxytetradecanoyl-CoA <=> 3-Oxotetradecanoyl-CoA. (S)-3-Hydroxytetradecanoyl-CoA + NAD+ <=> 3-Oxotetradecanoyl-CoA + NADH (R04739, EC 1.1.1.35). Catalysed by 3-hydroxyacyl-CoA dehydrogenase: EGY05_07820.
  3-Oxotetradecanoyl-CoA <=> Lauroyl-CoA + Acetyl-CoA. Lauroyl-CoA + Acetyl-CoA <=> CoA + 3-Oxotetradecanoyl-CoA (R03858, EC 2.3.1.16). Catalysed by acetyl-CoA acyltransferase: EGY05_07810.
  (S)-3-Hydroxydodecanoyl-CoA <=> 3-Oxododecanoyl-CoA. (S)-3-Hydroxydodecanoyl-CoA + NAD+ <=> 3-Oxododecanoyl-CoA + NADH + H+ (R04741, EC 1.1.1.35). Catalysed by 3-hydroxyacyl-CoA dehydrogenase: EGY05_07820.
  3-Oxododecanoyl-CoA <=> Decanoyl-CoA + Acetyl-CoA. Decanoyl-CoA + Acetyl-CoA <=> CoA + 3-Oxododecanoyl-CoA (R04742, EC 2.3.1.16). Catalysed by acetyl-CoA acyltransferase: EGY05_07810.
  (S)-Hydroxydecanoyl-CoA <=> 3-Oxodecanoyl-CoA. (S)-Hydroxydecanoyl-CoA + NAD+ <=> 3-Oxodecanoyl-CoA + NADH + H+ (R04743, EC 1.1.1.35). Catalysed by 3-hydroxyacyl-CoA dehydrogenase: EGY05_07820.
  3-Oxodecanoyl-CoA <=> Octanoyl-CoA + Acetyl-CoA. Octanoyl-CoA + Acetyl-CoA <=> CoA + 3-Oxodecanoyl-CoA (R03778, EC 2.3.1.16). Catalysed by acetyl-CoA acyltransferase: EGY05_07810.
  (S)-3-Hydroxyoctanoyl-CoA <=> 3-Oxooctanoyl-CoA. (S)-3-Hydroxyoctanoyl-CoA + NAD+ <=> 3-Oxooctanoyl-CoA + NADH + H+ (R04745, EC 1.1.1.35). Catalysed by 3-hydroxyacyl-CoA dehydrogenase: EGY05_07820.
  3-Oxooctanoyl-CoA <=> Hexanoyl-CoA + Acetyl-CoA. Hexanoyl-CoA + Acetyl-CoA <=> CoA + 3-Oxooctanoyl-CoA (R04747, EC 2.3.1.16). Catalysed by acetyl-CoA acyltransferase: EGY05_07810.
  (S)-Hydroxyhexanoyl-CoA <=> 3-Oxohexanoyl-CoA. (S)-Hydroxyhexanoyl-CoA + NAD+ <=> 3-Oxohexanoyl-CoA + NADH + H+ (R04748, EC 1.1.1.35). Catalysed by 3-hydroxyacyl-CoA dehydrogenase: EGY05_07820.
  3-Oxohexanoyl-CoA <=> Butanoyl-CoA + Acetyl-CoA. Acetyl-CoA + Butanoyl-CoA <=> CoA + 3-Oxohexanoyl-CoA (R01177, EC 2.3.1.16, 2.3.1.9). Catalysed by acetyl-CoA C-acetyltransferase: EGY05_07575, EGY05_10115, EGY05_23065; acetyl-CoA acyltransferase: EGY05_07810.
  Crotonoyl-CoA <=> (S)-3-Hydroxybutanoyl-CoA. (S)-3-Hydroxybutanoyl-CoA <=> Crotonoyl-CoA + H2O (R03026, EC 4.2.1.150). Catalysed by short-chain-enoyl-CoA hydratase: EGY05_20230.
  (S)-3-Hydroxybutanoyl-CoA <=> Acetoacetyl-CoA. (S)-3-Hydroxybutanoyl-CoA + NAD+ <=> Acetoacetyl-CoA + NADH + H+ (R01975, EC 1.1.1.35). Catalysed by 3-hydroxyacyl-CoA dehydrogenase: EGY05_07820.
  3-Oxo-OPC8-CoA <=> OPC6-CoA. OPC6-CoA + Acetyl-CoA <=> CoA + 3-Oxo-OPC8-CoA (R07891, EC 2.3.1.16). Catalysed by acetyl-CoA acyltransferase: EGY05_07810.
  3-Oxo-OPC6-CoA <=> OPC4-CoA. OPC4-CoA + Acetyl-CoA <=> CoA + 3-Oxo-OPC6-CoA (R07895, EC 2.3.1.16). Catalysed by acetyl-CoA acyltransferase: EGY05_07810.
  3-Oxo-OPC4-CoA <=> (+)-7-Isojasmonic acid CoA. (+)-7-Isojasmonic acid CoA + Acetyl-CoA <=> CoA + 3-Oxo-OPC4-CoA (R07899, EC 2.3.1.16). Catalysed by acetyl-CoA acyltransferase: EGY05_07810.
  (2S)-Ethylmalonyl-CoA <=> (2R)-Ethylmalonyl-CoA (R09979, EC 5.1.99.1). Catalysed by methylmalonyl-CoA/ethylmalonyl-CoA epimerase: mce.
